# Cardiolipin Biosynthesis CL(i-13:0/a-15:0/a-25:0/i-17:0) (SMP0055687, PW056604)

Organism: Homo sapiens
Category: Disease

## Summary
Cardiolipin (CL) is an important component of the inner mitochondrial membrane where it constitutes about 20% of the total lipid composition. It is essential for the optimal function of numerous enzymes that are involved in mitochondrial energy metabolism. (Wikipedia) Cardiolipin biosynthesis occurs mainly in the mitochondria, but there also exists an alternative synthesis route for CDP-diacylglycerol that takes place in the endoplasmic reticulum. This second route may supplement this pathway. All membrane-localized enzymes are coloured dark green in the image. First, dihydroxyacetone phosphate (or glycerone phosphate) from glycolysis is used by the cytosolic enzyme glycerol-3-phosphate dehydrogenase [NAD(+)] to synthesize sn-glycerol 3-phosphate. Second, the mitochondrial outer membrane enzyme glycerol-3-phosphate acyltransferase esterifies an acyl-group to the sn-1 position of sn-glycerol 3-phosphate to form 1-acyl-sn-glycerol 3-phosphate (lysophosphatidic acid or LPA). Third, the enzyme 1-acyl-sn-glycerol-3-phosphate acyltransferase converts LPA into phosphatidic acid (PA or 1,2-diacyl-sn-glycerol 3-phosphate) by esterifying an acyl-group to the sn-2 position of the glycerol backbone. PA is then transferred to the inner mitochondrial membrane to continue cardiolipin synthesis. Fourth, magnesium-dependent phosphatidate cytidylyltransferase catalyzes the conversion of PA into CDP-diacylglycerol. Fifth, CDP-diacylglycerol--glycerol-3-phosphate 3-phosphatidyltransferase synthesizes phosphatidylglycerophosphate (PGP). Sixth, phosphatidylglycerophosphatase and protein-tyrosine phosphatase dephosphorylates PGP to form phosphatidylglycerol (PG). Last, cardiolipin synthase catalyzes the synthesis of cardiolipin by transferring a phosphatidyl group from a second CDP-diacylglycerol to PG. It requires a divalent metal cation cofactor. Newly synthesized cardiolipins undergo remodeling, a process carried out by the enzyme tafazzin. A mutated tafazzin gene disrupts this post-synthetic remodeling and causes Barth syndrome (BTHS), an X-linked human disease (PMID: 16973164). BTHS patients seem to lack acyl specificity and consequently, many potential cardiolipin species can exist (PMID: 16226238).

## Proteins
Phosphatidate cytidylyltransferase 2 (CDS2, O95674); Cardiolipin synthase (CRLS1, Q9UJA2); CDP-diacylglycerol--glycerol-3-phosphate 3-phosphatidyltransferase, mitochondrial (PGS1, Q32NB8); Glycerol-3-phosphate acyltransferase 1, mitochondrial (GPAM, Q9HCL2); Glycerol-3-phosphate dehydrogenase [NAD(+)], cytoplasmic (GPD1, P21695); Phosphatidylglycerophosphatase and protein-tyrosine phosphatase 1 (PTPMT1, Q8WUK0); 1-acyl-sn-glycerol-3-phosphate acyltransferase epsilon (AGPAT5, Q9NUQ2)

## Metabolites
Anteisopentadecanoyl-CoA; CDP-DG(a-25:0/i-17:0); CDP-DG(i-13:0/a-15:0); CL(i-13:0/a-15:0/a-25:0/i-17:0); Coenzyme A; Cytidine monophosphate; Cytidine triphosphate; Dihydroxyacetone phosphate; Glycerol 3-phosphate; Hydrogen Ion; Isotridecanoyl-CoA; LPA(i-13:0/0:0); NAD; NADH; PA(i-13:0/a-15:0); PG(i-13:0/a-15:0); PGP(i-13:0/a-15:0); Phosphate; Pyrophosphate; Water

## Reactions
1. NADH + Dihydroxyacetone phosphate + Hydrogen Ion => NAD + Glycerol 3-phosphate; catalysed by Glycerol-3-phosphate dehydrogenase [NAD(+)], cytoplasmic (GPD1)
2. Isotridecanoyl-CoA + Glycerol 3-phosphate => Coenzyme A + LPA(i-13:0/0:0); catalysed by Glycerol-3-phosphate acyltransferase 1, mitochondrial (GPAM)
3. LPA(i-13:0/0:0) + Anteisopentadecanoyl-CoA => Coenzyme A + PA(i-13:0/a-15:0); catalysed by 1-acyl-sn-glycerol-3-phosphate acyltransferase epsilon (AGPAT5)
4. Cytidine triphosphate + PA(i-13:0/a-15:0) => CDP-DG(i-13:0/a-15:0) + Pyrophosphate; catalysed by Phosphatidate cytidylyltransferase 2 (CDS2); EC 2.7.7.41
5. CDP-DG(i-13:0/a-15:0) + Glycerol 3-phosphate => PGP(i-13:0/a-15:0) + Cytidine monophosphate; catalysed by CDP-diacylglycerol--glycerol-3-phosphate 3-phosphatidyltransferase, mitochondrial (PGS1); EC 2.7.8.5
6. PGP(i-13:0/a-15:0) + Water => PG(i-13:0/a-15:0) + Phosphate; catalysed by Phosphatidylglycerophosphatase and protein-tyrosine phosphatase 1 (PTPMT1)
7. PG(i-13:0/a-15:0) + CDP-DG(a-25:0/i-17:0) => Cytidine monophosphate + CL(i-13:0/a-15:0/a-25:0/i-17:0); catalysed by Cardiolipin synthase (CRLS1)

## Linked pathways
Glycolysis via Dihydroxyacetone phosphate

## References
PMID 16678169, PMID 21173190, PMID 22409430, PMID 18238778, PMID 16460752, PMID 24549054, PMID 7772607, PMID 14702039, PMID 17974005